One subsystem of Path2Models BMID000000141914, a genome-scale metabolic model of Brucella melitensis biotype 2 (strain ATCC 23457): 19 reactions and 26 genes.
The model assigns no subsystems; reactions are grouped by the KEGG pathway of their KEGG reaction, so a group may be only a fragment of its pathway. Arrows are two-way because the pipeline did not curate directions.

1. D-Phenylalanine:2-oxoglutarate aminotransferase, EC 2.6.1.21
   2-oxoglutarate + D-phenylalanine zwitterion <=> keto-phenylpyruvate + D-glutamate  (intracellular)
   Genes: BMEA_B0918

2. L-Phenylalanine:2-oxoglutarate aminotransferase, EC 2.6.1.1, 2.6.1.24, 2.6.1.42, 2.6.1.5, 2.6.1.57, 2.6.1.58, 2.6.1.60, 2.6.1.7, 2.6.1.9
   2-oxoglutarate + L-phenylalanine <=> keto-phenylpyruvate + L-glutamate  (intracellular)
   Genes: BMEA_A0673 or BMEA_A2044 or BMEA_A1547 or MetaCyc_GJOX_1505_MONOMER

3. D-phenylalanine:acceptor oxidoreductase (deaminating), EC 1.4.99.1
   H2O + D-phenylalanine zwitterion + an oxidized electron acceptor <=> NH4(+) + keto-phenylpyruvate + AH2  (intracellular)
   Genes: BMEA_B0604 or BMEA_B0906

4. 2-phenylacetamide amidohydrolase, EC 3.5.1.4
   H(+) + H2O + 2-phenylacetamide <=> H(+) + NH4(+) + phenylacetate  (intracellular)
   Genes: BMEA_B0101 or BMEA_B1074

5. L-phenylalanine:NAD+ oxidoreductase (deaminating), EC 1.4.1.20, 1.4.1.9
   H2O + NAD(+) + L-phenylalanine <=> H(+) + NADH(2-) + NH4(+) + keto-phenylpyruvate  (intracellular)
   Genes: BMEA_A0673 or BMEA_A1547 or BMEA_A2044

6. (S)-3-hydroxyacyl-CoA:NAD+ oxidoreductase, EC 1.1.1.157, 1.1.1.35
   H(+) + NADH(2-) + 3-oxoadipyl-CoA(5-) <=> 3-hydroxyadipyl-CoA + NAD(+)  (intracellular)
   Genes: BMEA_A2026 or BMEA_B1090 or BMEA_B0772 or MetaCyc_GJOX_3246_MONOMER or MetaCyc_GJOX_1973_MONOMER

7. (3S)-3-hydroxyacyl-CoA hydro-lyase, EC 4.2.1.17
   H2O + 2,3-didehydroadipoyl-CoA <=> 3-hydroxyadipyl-CoA  (intracellular)
   Genes: BMEA_A2245 or BMEA_B0772

8. acetaldehyde:NAD+ oxidoreductase (CoA-acetylating), EC 1.2.1.10
   H(+) + NADH(2-) + acetyl-CoA(4-) <=> CoA + acetaldehyde + NAD(+)  (intracellular)
   Genes: MetaCyc_GJOX_2817_MONOMER or MetaCyc_GJOX_3157_MONOMER or MetaCyc_GJOX_3323_MONOMER or MetaCyc_GJOX_207_MONOMER or MetaCyc_GJOX_2050_MONOMER or MetaCyc_GJOX_1443_MONOMER

9. Phenylethylalcohol:NAD+ oxidoreductase, EC 1.1.1.1, 1.1.1.90
   H(+) + NADH(2-) + phenylacetaldehyde <=> 2-phenylethanol + NAD(+)  (intracellular)
   Genes: MetaCyc_GJOX_202_MONOMER

10. L-Phenylalanine:oxygen oxidoreductase (deaminating), EC 1.4.3.2
   H2O + dioxygen + L-phenylalanine <=> NH4(+) + keto-phenylpyruvate + hydrogen peroxide  (intracellular)
   Genes: BMEA_A0673 or BMEA_A1547 or BMEA_A2044

11. Phenethylamine:oxygen oxidoreductase (deaminating), EC 1.4.3.21, 1.4.3.22, 1.4.3.4, 1.4.3.6
   H2O + dioxygen + phenylethylamine <=> NH4(+) + hydrogen peroxide + phenylacetaldehyde  (intracellular)

12. L-phenylalanine:pyruvate aminotransferase, EC 2.6.1.58
   pyruvate + L-phenylalanine <=> keto-phenylpyruvate + L-alanine zwitterion  (intracellular)
   Genes: BMEA_A0673 or BMEA_A1547 or BMEA_A2044

13. Phenylacetate:CoA ligase, EC 6.2.1.-, 6.2.1.30
   diphosphate(3-) + AMP + phenylacetyl-CoA(4-) <=> CoA + ATP + phenylacetate  (intracellular)

14. 2-oxepin-2(3H)-ylideneacetyl-CoA hydrolyase, EC 3.7.1.16
   H2O + oxepin-CoA <=> 3-oxo-5,6-dehydrosuberyl-CoA semialdehyde  (intracellular)
   Genes: MetaCyc_GJOX_2050_MONOMER

15. 3-oxo-5,6-dehydrosuberyl-CoA semialdehyde:NADP+ oxidoreductase, EC 1.17.1.7
   H2O + 3-oxo-5,6-dehydrosuberyl-CoA semialdehyde + NADP(+) <=> 2 H(+) + 3-oxo-5,6-dehydrosuberyl-CoA + NADPH  (intracellular)
   Genes: MetaCyc_GJOX_2050_MONOMER

16. 2-(1,2-epoxy-1,2-dihydrophenyl)acetyl-CoA isomerase, EC 5.3.3.18
   oxepin-CoA <=> 2-(1,2-epoxy-1,2-dihydrophenyl)acetyl-CoA  (intracellular)
   Genes: MetaCyc_GJOX_3245_MONOMER

17. phenylacetyl-CoA:oxygen oxidoreductase (1,2-epoxidizing), EC 1.14.13.149
   H2O + 2-(1,2-epoxy-1,2-dihydrophenyl)acetyl-CoA + NADP(+) <=> H(+) + dioxygen + phenylacetyl-CoA(4-) + NADPH  (intracellular)
   Genes: MetaCyc_GJOX_1471_MONOMER

18. Acetyl-CoA:L-phenylalanine N-acetyltransferase, EC 2.3.1.53
   H(+) + CoA + N-acetyl-L-phenylalaninate <=> acetyl-CoA(4-) + L-phenylalanine  (intracellular)
   Genes: MetaCyc_GJOX_26_MONOMER

19. L-phenylalanine carboxy-lyase (phenylethylamine-forming), EC 4.1.1.28, 4.1.1.53
   H(+) + L-phenylalanine <=> CO(2) + phenylethylamine  (intracellular)
   Genes: MetaCyc_GJOX_1221_MONOMER

Genes: BMEA_A0673, BMEA_A2044, BMEA_A1547, MetaCyc_GJOX_1505_MONOMER, BMEA_B0918, BMEA_B0604, BMEA_B0906, BMEA_B0101, BMEA_B1074, BMEA_A2245, BMEA_B0772, BMEA_A2026, BMEA_B1090, MetaCyc_GJOX_3246_MONOMER, MetaCyc_GJOX_1973_MONOMER, MetaCyc_GJOX_2817_MONOMER, MetaCyc_GJOX_3157_MONOMER, MetaCyc_GJOX_3323_MONOMER, MetaCyc_GJOX_207_MONOMER, MetaCyc_GJOX_2050_MONOMER, MetaCyc_GJOX_1443_MONOMER, MetaCyc_GJOX_202_MONOMER, MetaCyc_GJOX_3245_MONOMER, MetaCyc_GJOX_1471_MONOMER, MetaCyc_GJOX_26_MONOMER, MetaCyc_GJOX_1221_MONOMER

Subsystem: Phenylalanine metabolism